Reactions with no subsystem in an organism or community that the file does not name (part 1 of 3)
Subsystem of iMF217_v2 (mfondi/CDKL5_recombinant_production), a genome-scale metabolic model of an organism or community that the file does not name. It holds 398 reactions and 167 genes.

reaction | equation | compartment | EC | gene rule | PMID
rxn12008 | PPi + Farnesylfarnesylgeraniol ⇌ Isopentenyldiphosphate + all-trans-Heptaprenyl diphosphate | cytosol | 2.5.1.- | PSHA_RS11650 | -
rxn03891: trans-hexaprenyltranstransferase | Isopentenyldiphosphate + all-trans-Hexaprenyl diphosphate ⇌ PPi + all-trans-Heptaprenyl diphosphate | cytosol | 2.5.1.-, 2.5.1.30 | PSHA_RS13075 or PSHA_RS11650 | -
rxn03892: PPTT | Isopentenyldiphosphate + pendp ⇌ PPi + all-trans-Hexaprenyl diphosphate | cytosol | 2.5.1.-, 2.5.1.33 | PSHA_RS13075 or PSHA_RS11650 | -
rxn05252: FACOAL170(ISO) | ATP + CoA + H+ + fa11 → PPi + AMP + fa11coa | cytosol | 6.2.1.3 | (PSHA_RS06855 and PSHA_RS17250) or (PSHA_RS10520 and PSHA_RS10530) | -
rxn10214: isoheptadecanoyl-1-acylglycerol-3-phosphate O-acyltransferase | fa11coa + 1-isoheptadecanoyl-sn-glycerol 3-phosphate → CoA + 1,2-diisoheptadecanoyl-sn-glycerol 3-phosphate | cytosol | 2.3.1.51 | PSHA_RS12720 | -
rxn10253: isoheptadecanoyl-Diacylglycerol kinase | ATP + 1,2-Diisoheptadecanoyl-sn-glycerol ⇌ ADP + 1,2-diisoheptadecanoyl-sn-glycerol 3-phosphate | cytosol | 2.7.1.107 | PSHA_RS13630 or PSHA_RS13685 | -
rxn10220: isoheptadecanoyl-phosphatidate cytidylyltransferase | CTP + 1,2-diisoheptadecanoyl-sn-glycerol 3-phosphate ⇌ PPi + CDP-1,2-diisoheptadecanoylglycerol | cytosol | 2.7.7.41 | PSHA_RS10035 | -
rxn10259: isoheptadecanoyl-CDPdiacylglycerol:sn-glycerol-3-phosphate 3-phosphatidyltransferase | Glycerol-3-phosphate + CDP-1,2-diisoheptadecanoylglycerol ⇌ CMP + Diisoheptadecanoylphosphatidylglycerophosphate | cytosol | 2.7.8.5 | PSHA_RS15945 and PSHA_RS09455 | -
rxn10265: isoheptadecanoyl-Phosphatidylglycerophosphate phosphohydrolase | H2O + Diisoheptadecanoylphosphatidylglycerophosphate → Phosphate + H+ + Diisoheptadecanoylphosphatidylglycerol | cytosol | 3.1.3.27 | PSHA_RS11665 | -
rxn10337: isoheptadecanoyl-cardiolipin synthase | 2 Diisoheptadecanoylphosphatidylglycerol ⇌ Glycerol + Isoheptadecanoylcardiolipin (B. subtilis) | cytosol | - | PSHA_RS06465 | -
rxn10342: isohexadecanoyl-cardiolipin synthase | 2 Diisohexadecanoylphosphatidylglycerol ⇌ Glycerol + Isohexadecanoylcardiolipin (B. subtilis) | cytosol | - | PSHA_RS06465 | -
rxn10340: isopentadecanoyl-cardiolipin synthase | 2 Diisopentadecanoylphosphatidylglycerol ⇌ Glycerol + Isopentadecanoylcardiolipin (B. subtilis) | cytosol | - | PSHA_RS06465 | -
rxn10339: isotetradecanoyl-cardiolipin synthase | 2 Diisotetradecanoylphosphatidylglycerol ⇌ Glycerol + Isotetradecanoylcardiolipin (B. subtilis) | cytosol | - | PSHA_RS06465 | -
rxn10334: palmitoyl-cardiolipin synthase | 2 Phosphatidylglycerol dihexadecanoyl ⇌ Glycerol + Palmitoylcardiolipin (B. subtilis) | cytosol | - | PSHA_RS06465 | -
rxn08669: Glycerophosphodiester phosphodiesterase (Glycerophosphoglycerol) | H2O + Glycerophosphoglycerol ⇌ Glycerol-3-phosphate + Glycerol | cytosol | 3.1.4.46 | PSHA_RS12225 or PSHA_RS10795 | -
rxn08800: Lysophospholipase L1 (2-acylglycerophosphotidate, n-C16:1) (periplasm) | H2O + 1-hexadec-9-enoyl-sn-glycerol 3-phosphate ⇌ H+ + Glycerol-3-phosphate + hexadecenoate | cytosol | 3.1.1.5 | PSHA_RS01850 or PSHA_RS00260 | -
rxn08823: Lysophospholipase L2 (2-acylglycerophosphotidate, n-C18:1) | H2O + 2-octadec-11-enoyl-sn-glycerol 3-phosphate ⇌ H+ + Glycerol-3-phosphate + octadecenoate | cytosol | 3.1.1.5 | PSHA_RS01850 or PSHA_RS00260 | -
rxn09113: Phosphatidylglycerol synthase (n-C18:0) | Glycerol-3-phosphate + CDP-1,2-dioctadecanoylglycerol ⇌ CMP + Phosphatidylglycerophosphate dioctadecanoyl | cytosol | 2.7.8.5 | PSHA_RS15945 and PSHA_RS09455 | -
rxn09106: phosphatidylglycerol phosphate phosphatase (n-C18:0) | H2O + Phosphatidylglycerophosphate dioctadecanoyl → Phosphate + H+ + Phosphatidylglycerol dioctadecanoyl | cytosol | 3.1.3.27 | PSHA_RS11665 | -
rxn09163: Phospholipase A2 (phosphatidylglycerol, n-C18:0) (periplasm) | H2O + Phosphatidylglycerol dioctadecanoyl ⇌ H+ + ocdca + 1-Acyl-sn-glycero-3-phosphoglycerol octadecanoyl | cytosol | 3.1.1.4 | PSHA_RS00885 | -
rxn09149: Phospholipase A2 (phosphatidate, n-C18:0) (periplasm) | H2O + 1,2-dioctadecanoyl-sn-glycerol 3-phosphate ⇌ H+ + ocdca + 1-octadecanoyl-sn-glycerol 3-phosphate | cytosol | 3.1.1.4 | PSHA_RS00885 | -
rxn09128: Phospholipase A1 (phosphatidate, n-C18:0) (periplasm) | H2O + 1,2-dioctadecanoyl-sn-glycerol 3-phosphate ⇌ H+ + ocdca + 2-octadecanoyl-sn-glycerol 3-phosphate | cytosol | 3.1.1.32 | PSHA_RS00885 | -
rxn09142: Phospholipase A1 (phosphatidylglycerol, n-C18:0) (periplasm) | H2O + Phosphatidylglycerol dioctadecanoyl ⇌ H+ + ocdca + 2-Acyl-sn-glycero-3-phosphoglycerol octadecanoyl | cytosol | 3.1.1.32 | PSHA_RS00885 | -
rxn08822: Lysophospholipase L2 (2-acylglycerophosphotidate, n-C18:0) | H2O + 2-octadecanoyl-sn-glycerol 3-phosphate ⇌ H+ + Glycerol-3-phosphate + ocdca | cytosol | 3.1.1.5 | PSHA_RS01850 or PSHA_RS00260 | -
rxn08547: glycerol-3-phosphate acyltransferase (C14:0) | Glycerol-3-phosphate + Myristoyl-ACP → ACP + 1-tetradecanoyl-sn-glycerol 3-phosphate | cytosol | 2.3.1.15 | (PSHA_RS08875 and PSHA_RS11360) or PSHA_RS00725 | -
rxn05408: 2-methylpropionyl-CoA:[acyl-carrier-protein] transferase | Isobutyryl-CoA + ACP ⇌ CoA + isobutyryl-ACP | cytosol | 2.3.1.0 | PSHA_RS08870 | -
rxn05409: 2-methylpropionyl-ACP:malonyl-[acyl-carrier-protein] C-acyltransferase (decarboxylating) | H+ + Malonyl-acyl-carrierprotein- + isobutyryl-ACP → CO2 + ACP + 4-methyl-3-oxo-pentanoyl-ACP | cytosol | 2.3.1.0 | (PSHA_RS08855 and PSHA_RS16310) or (PSHA_RS16310 and PSHA_RS06795) | -
rxn05383: 3-methylbutanoyl-CoA:[acyl-carrier-protein] transferase | Isovaleryl-CoA + ACP ⇌ CoA + isovaleryl-ACP | cytosol | 2.3.1.0 | PSHA_RS08870 | -
rxn05384: 3-methylbutanoyl-ACP:malonyl-[acyl-carrier-protein] C-acyltransferase (decarboxylating) | H+ + Malonyl-acyl-carrierprotein- + isovaleryl-ACP → CO2 + ACP + 5-methyl-3-oxo-hexanoyl-ACP | cytosol | 2.3.1.0 | (PSHA_RS08855 and PSHA_RS16310) or (PSHA_RS16310 and PSHA_RS06795) | -
rxn05456: 14-methyl-pentadecanoyl-ACP:[acyl-carrier-protein] transferase | CoA + 14-methyl-pentadecanoyl-ACP ⇌ fa6coa + ACP | cytosol | 2.3.1.0 | PSHA_RS08870 | -
rxn10219: isohexadecanoyl-1-acylglycerol-3-phosphate O-acyltransferase | fa6coa + 1-isohexadecanoyl-sn-glycerol 3-phosphate → CoA + 1,2-diisohexadecanoyl-sn-glycerol 3-phosphate | cytosol | 2.3.1.51 | PSHA_RS12720 | -
rxn10225: isohexadecanoyl-phosphatidate cytidylyltransferase | CTP + 1,2-diisohexadecanoyl-sn-glycerol 3-phosphate ⇌ PPi + CDP-1,2-diisohexadecanoylglycerol | cytosol | 2.7.7.41 | PSHA_RS10035 | -
rxn10264: isohexadecanoyl-CDPdiacylglycerol:sn-glycerol-3-phosphate 3-phosphatidyltransferase | Glycerol-3-phosphate + CDP-1,2-diisohexadecanoylglycerol ⇌ CMP + Diisohexadecanoylphosphatidylglycerophosphate | cytosol | 2.7.8.5 | PSHA_RS15945 and PSHA_RS09455 | -
rxn10270: isohexadecanoyl-Phosphatidylglycerophosphate phosphohydrolase | H2O + Diisohexadecanoylphosphatidylglycerophosphate → Phosphate + H+ + Diisohexadecanoylphosphatidylglycerol | cytosol | 3.1.3.27 | PSHA_RS11665 | -
rxn10231: isohexadecanoyl-CDPdiacylglycerol-serine O-phosphatidyltransferase | L-Serine + CDP-1,2-diisohexadecanoylglycerol → CMP + H+ + Diisohexadecanoylphosphatidylserine | cytosol | 2.7.8.8 | PSHA_RS08430 | -
rxn10237: isohexadecanoyl-phosphatidylserine decarboxylase | 2 H+ + Diisohexadecanoylphosphatidylserine ⇌ CO2 + Diisohexadecanoylphosphatidylethanolamine | cytosol | 4.1.1.65 | PSHA_RS02355 | -
rxn10258: isohexadecanoyl-Diacylglycerol kinase | ATP + 1,2-Diisohexadecanoyl-sn-glycerol ⇌ ADP + 1,2-diisohexadecanoyl-sn-glycerol 3-phosphate | cytosol | 2.7.1.107 | PSHA_RS13630 or PSHA_RS13685 | -
rxn10210: isohexadecanoyl-glycerol-3-phosphate O-acyltransferase | Glycerol-3-phosphate + fa6coa → CoA + 1-isohexadecanoyl-sn-glycerol 3-phosphate | cytosol | 2.3.1.15 | (PSHA_RS08875 and PSHA_RS11360) or PSHA_RS00725 | -
rxn05455: 12-methyl-tridecanoyl-ACP:[acyl-carrier-protein] transferase | CoA + 12-methyl-tridecanoyl-ACP ⇌ fa1coa + ACP | cytosol | 2.3.1.0 | PSHA_RS08870 | -
rxn10207: isotetradecanoyl-glycerol-3-phosphate O-acyltransferase | Glycerol-3-phosphate + fa1coa → CoA + 1-isotetradecanoyl-sn-glycerol 3-phosphate | cytosol | 2.3.1.15 | (PSHA_RS08875 and PSHA_RS11360) or PSHA_RS00725 | -
rxn10216: isotetradecanoyl-1-acylglycerol-3-phosphate O-acyltransferase | fa1coa + 1-isotetradecanoyl-sn-glycerol 3-phosphate → CoA + 1,2-diisotetradecanoyl-sn-glycerol 3-phosphate | cytosol | 2.3.1.51 | PSHA_RS12720 | -
rxn10222: isotetradecanoyl-phosphatidate cytidylyltransferase | CTP + 1,2-diisotetradecanoyl-sn-glycerol 3-phosphate ⇌ PPi + CDP-1,2-diisotetradecanoylglycerol | cytosol | 2.7.7.41 | PSHA_RS10035 | -
rxn10261: isotetradecanoyl-CDPdiacylglycerol:sn-glycerol-3-phosphate 3-phosphatidyltransferase | Glycerol-3-phosphate + CDP-1,2-diisotetradecanoylglycerol ⇌ CMP + Diisotetradecanoylphosphatidylglycerophosphate | cytosol | 2.7.8.5 | PSHA_RS15945 and PSHA_RS09455 | -
rxn10267: isotetradecanoyl-Phosphatidylglycerophosphate phosphohydrolase | H2O + Diisotetradecanoylphosphatidylglycerophosphate → Phosphate + H+ + Diisotetradecanoylphosphatidylglycerol | cytosol | 3.1.3.27 | PSHA_RS11665 | -
rxn10228: isotetradecanoyl-CDPdiacylglycerol-serine O-phosphatidyltransferase | L-Serine + CDP-1,2-diisotetradecanoylglycerol → CMP + H+ + Diisotetradecanoylphosphatidylserine | cytosol | 2.7.8.8 | PSHA_RS08430 | -
rxn10234: isotetradecanoyl-phosphatidylserine decarboxylase | 2 H+ + Diisotetradecanoylphosphatidylserine ⇌ CO2 + Diisotetradecanoylphosphatidylethanolamine | cytosol | 4.1.1.65 | PSHA_RS02355 | -
rxn05453: 13-methyl-tetra-decanoyl-ACP:[acyl-carrier-protein] transferase | CoA + 13-methyl-tetra-decanoyl-ACP ⇌ fa3coa + ACP | cytosol | 2.3.1.0 | PSHA_RS08870 | -
rxn10217: isopentadecanoyl-1-acylglycerol-3-phosphate O-acyltransferase | fa3coa + 1-isopentadecanoyl-sn-glycerol 3-phosphate → CoA + 1,2-diisopentadecanoyl-sn-glycerol 3-phosphate | cytosol | 2.3.1.51 | PSHA_RS12720 | -
rxn10223: isopentadecanoyl-phosphatidate cytidylyltransferase | CTP + 1,2-diisopentadecanoyl-sn-glycerol 3-phosphate ⇌ PPi + CDP-1,2-diisopentadecanoylglycerol | cytosol | 2.7.7.41 | PSHA_RS10035 | -
rxn10262: isopentadecanoyl-CDPdiacylglycerol:sn-glycerol-3-phosphate 3-phosphatidyltransferase | Glycerol-3-phosphate + CDP-1,2-diisopentadecanoylglycerol ⇌ CMP + Diisopentadecanoylphosphatidylglycerophosphate | cytosol | 2.7.8.5 | PSHA_RS15945 and PSHA_RS09455 | -
rxn10268: isopentadecanoyl-Phosphatidylglycerophosphate phosphohydrolase | H2O + Diisopentadecanoylphosphatidylglycerophosphate → Phosphate + H+ + Diisopentadecanoylphosphatidylglycerol | cytosol | 3.1.3.27 | PSHA_RS11665 | -
rxn10229: isopentadecanoyl-CDPdiacylglycerol-serine O-phosphatidyltransferase | L-Serine + CDP-1,2-diisopentadecanoylglycerol → CMP + H+ + Diisopentadecanoylphosphatidylserine | cytosol | 2.7.8.8 | PSHA_RS08430 | -
rxn10235: isopentadecanoyl-phosphatidylserine decarboxylase | 2 H+ + Diisopentadecanoylphosphatidylserine ⇌ CO2 + Diisopentadecanoylphosphatidylethanolamine | cytosol | 4.1.1.65 | PSHA_RS02355 | -
rxn10256: isopentadecanoyl-Diacylglycerol kinase | ATP + 1,2-Diisopentadecanoyl-sn-glycerol ⇌ ADP + 1,2-diisopentadecanoyl-sn-glycerol 3-phosphate | cytosol | 2.7.1.107 | PSHA_RS13630 or PSHA_RS13685 | -
rxn10208: isopentadecanoyl-glycerol-3-phosphate O-acyltransferase | Glycerol-3-phosphate + fa3coa → CoA + 1-isopentadecanoyl-sn-glycerol 3-phosphate | cytosol | 2.3.1.15 | (PSHA_RS08875 and PSHA_RS11360) or PSHA_RS00725 | -
rxn05451: 12-methyl-tetra-decanoyl-ACP:[acyl-carrier-protein] transferase | CoA + 12-methyl-tetra-decanoyl-ACP ⇌ fa4coa + ACP | cytosol | 2.3.1.0 | PSHA_RS08870 | -
rxn10209: anteisopentadecanoyl-glycerol-3-phosphate O-acyltransferase | Glycerol-3-phosphate + fa4coa → CoA + 1-anteisopentadecanoyl-sn-glycerol 3-phosphate | cytosol | 2.3.1.15 | (PSHA_RS08875 and PSHA_RS11360) or PSHA_RS00725 | -
rxn10218: anteisopentadecanoyl-1-acylglycerol-3-phosphate O-acyltransferase | fa4coa + 1-anteisopentadecanoyl-sn-glycerol 3-phosphate → CoA + 1,2-dianteisopentadecanoyl-sn-glycerol 3-phosphate | cytosol | 2.3.1.51 | PSHA_RS12720 | -
rxn10257: anteisopentadecanoyl-Diacylglycerol kinase | ATP + 1,2-Dianteisopentadecanoyl-sn-glycerol ⇌ ADP + 1,2-dianteisopentadecanoyl-sn-glycerol 3-phosphate | cytosol | 2.7.1.107 | PSHA_RS13630 or PSHA_RS13685 | -
rxn10224: anteisopentadecanoyl-phosphatidate cytidylyltransferase | CTP + 1,2-dianteisopentadecanoyl-sn-glycerol 3-phosphate ⇌ PPi + CDP-1,2-dianteisopentadecanoylglycerol | cytosol | 2.7.7.41 | PSHA_RS10035 | -
rxn10230: anteisopentadecanoyl-CDPdiacylglycerol-serine O-phosphatidyltransferase | L-Serine + CDP-1,2-dianteisopentadecanoylglycerol → CMP + H+ + Dianteisopentadecanoylphosphatidylserine | cytosol | 2.7.8.8 | PSHA_RS08430 | -
rxn10236: anteisopentadecanoyl-phosphatidylserine decarboxylase | 2 H+ + Dianteisopentadecanoylphosphatidylserine ⇌ CO2 + Dianteisopentadecanoylphosphatidylethanolamine | cytosol | 4.1.1.65 | PSHA_RS02355 | -
rxn10263: anteisopentadecanoyl-CDPdiacylglycerol:sn-glycerol-3-phosphate 3-phosphatidyltransferase | Glycerol-3-phosphate + CDP-1,2-dianteisopentadecanoylglycerol ⇌ CMP + Dianteisopentadecanoylphosphatidylglycerophosphate | cytosol | 2.7.8.5 | PSHA_RS15945 and PSHA_RS09455 | -
rxn10269: anteisopentadecanoyl-Phosphatidylglycerophosphate phosphohydrolase | H2O + Dianteisopentadecanoylphosphatidylglycerophosphate → Phosphate + H+ + Dianteisopentadecanoylphosphatidylglycerol | cytosol | 3.1.3.27 | PSHA_RS11665 | -
rxn10341: anteisopentadecanoyl-cardiolipin synthase | 2 Dianteisopentadecanoylphosphatidylglycerol ⇌ Glycerol + Anteisopentadecanoylcardiolipin (B. subtilis) | cytosol | - | PSHA_RS06465 | -
rxn10338: anteisoheptadecanoyl-cardiolipin synthase | 2 Dianteisoheptadecanoylphosphatidylglycerol ⇌ Glycerol + Anteisoheptadecanoylcardiolipin (B. subtilis) | cytosol | - | PSHA_RS06465 | -
rxn10336: stearoyl-cardiolipin synthase | 2 Phosphatidylglycerol dioctadecanoyl ⇌ Glycerol + Stearoylcardiolipin (B. subtilis) | cytosol | - | PSHA_RS06465 | -
rxn10335: myristoyl-cardiolipin synthase | 2 Phosphatidylglycerol ditetradecanoyl ⇌ Glycerol + Myristoylcardiolipin (B. subtilis) | cytosol | - | PSHA_RS06465 | -
rxn05358: 2-methylbutanoyl-CoA:[acyl-carrier-protein] transferase | 2-Methylbutyryl-CoA + ACP ⇌ CoA + 2-methylbutyryl-ACP | cytosol | 2.3.1.0 | PSHA_RS08870 | -
rxn05359: 4-methyl-3-oxo-hexanoyl-ACP:malonyl-[acyl-carrier-protein] C-acyltransferase (decarboxylating) | H+ + Malonyl-acyl-carrierprotein- + 2-methylbutyryl-ACP → CO2 + ACP + 4-methyl-3-oxo-hexanoyl-ACP | cytosol | 2.3.1.0 | (PSHA_RS08855 and PSHA_RS16310) or (PSHA_RS16310 and PSHA_RS06795) | -
rxn05457: tetradecanoyl-ACP:[acyl-carrier-protein] transferase | CoA + Myristoyl-ACP ⇌ Myristoyl-CoA + ACP | cytosol | 2.3.1.1 | PSHA_RS08870 | -
rxn10203: myristoyl-glycerol-3-phosphate O-acyltransferase | Glycerol-3-phosphate + Myristoyl-CoA → CoA + 1-tetradecanoyl-sn-glycerol 3-phosphate | cytosol | 2.3.1.15 | (PSHA_RS08875 and PSHA_RS11360) or PSHA_RS00725 | -
rxn09145: Phospholipase A2 (phosphatidate, n-C14:0) (periplasm) | H2O + 1,2-ditetradecanoyl-sn-glycerol 3-phosphate ⇌ H+ + Myristic acid + 1-tetradecanoyl-sn-glycerol 3-phosphate | cytosol | 3.1.1.4 | PSHA_RS00885 | -
rxn08818: Lysophospholipase L2 (2-acylglycerophosphotidate, n-C14:0) | H2O + 2-tetradecanoyl-sn-glycerol 3-phosphate ⇌ H+ + Glycerol-3-phosphate + Myristic acid | cytosol | 3.1.1.5 | PSHA_RS01850 or PSHA_RS00260 | -
rxn09108: Phosphatidylglycerol synthase (n-C12:0) | Glycerol-3-phosphate + CDP-1,2-didodecanoylglycerol ⇌ CMP + Phosphatidylglycerophosphate didodecanoyl | cytosol | 2.7.8.5 | PSHA_RS15945 and PSHA_RS09455 | -
rxn09101: phosphatidylglycerol phosphate phosphatase (n-C14:0) | H2O + Phosphatidylglycerophosphate didodecanoyl → Phosphate + H+ + Phosphatidylglycerol didodecanoyl | cytosol | 3.1.3.27 | PSHA_RS11665 | -
rxn09137: Phospholipase A1 (phosphatidylglycerol, n-C12:0) (periplasm) | H2O + Phosphatidylglycerol didodecanoyl ⇌ H+ + ddca + 2-Acyl-sn-glycero-3-phosphoglycerol dodecanoyl | cytosol | 3.1.1.32 | PSHA_RS00885 | -
rxn09130: Phospholipase A1 (phosphatidylethanolamine, n-C12:0) (periplasm) | H2O + phosphatidylethanolamine didodecanoyl ⇌ H+ + ddca + 2-Acyl-sn-glycero-3-phosphoethanolamine dodecanoyl | cytosol | 3.1.1.32 | PSHA_RS00885 | -
rxn08810: Lysophospholipase L1 (2-acylglycerophosphoglycerol, n-C12:0) (periplasm) | H2O + 1-Acyl-sn-glycero-3-phosphoglycerol dodecanoyl ⇌ H+ + ddca + Glycerophosphoglycerol | cytosol | 3.1.1.5 | PSHA_RS01850 or PSHA_RS00260 | -
rxn08803: Lysophospholipase L1 (2-acylglycerophosphoethanolamine, n-C12:0) (periplasm) | H2O + 1-Acyl-sn-glycero-3-phosphoethanolamine dodecanoyl ⇌ H+ + Glycerophosphoethanolamine + ddca | cytosol | 3.1.1.5 | PSHA_RS01850 or PSHA_RS00260 | -
rxn08842: Lysophospholipase L2 (2-acylglycerophosphoethanolamine, n-C16:1) | H2O + 2-Acyl-sn-glycero-3-phosphoethanolamine hexadec-9-enoyl ⇌ H+ + Glycerophosphoethanolamine + hexadecenoate | cytosol | 3.1.1.5 | PSHA_RS01850 or PSHA_RS00260 | -
rxn08807: Lysophospholipase L1 (2-acylglycerophosphoethanolamine, n-C16:1) (periplasm) | H2O + 1-Acyl-sn-glycero-3-phosphoethanolamine hexadec-9-enoyl ⇌ H+ + Glycerophosphoethanolamine + hexadecenoate | cytosol | 3.1.1.5 | PSHA_RS01850 or PSHA_RS00260 | -
rxn08809: Lysophospholipase L1 (2-acylglycerophosphoethanolamine, n-C18:1) (periplasm) | H2O + L-2-Lysophosphatidylethanolamine ⇌ H+ + Glycerophosphoethanolamine + octadecenoate | cytosol | 3.1.1.5 | PSHA_RS01850 or PSHA_RS00260 | -
rxn08844: Lysophospholipase L2 (2-acylglycerophosphoethanolamine, n-C18:1) | H2O + 2-Acyl-sn-glycero-3-phosphoethanolamine octadec-11-enoyl ⇌ H+ + Glycerophosphoethanolamine + octadecenoate | cytosol | 3.1.1.5 | PSHA_RS01850 or PSHA_RS00260 | -
rxn08805: Lysophospholipase L1 (2-acylglycerophosphoethanolamine, n-C14:1) (periplasm) | H2O + 1-Acyl-sn-glycero-3-phosphoethanolamine tetradec-7-enoyl ⇌ H+ + Glycerophosphoethanolamine + tetradecenoate | cytosol | 3.1.1.5 | PSHA_RS01850 or PSHA_RS00260 | -
rxn08840: Lysophospholipase L2 (2-acylglycerophosphoethanolamine, n-C14:1) | H2O + 2-Acyl-sn-glycero-3-phosphoethanolamine tetradec-7-enoyl ⇌ H+ + Glycerophosphoethanolamine + tetradecenoate | cytosol | 3.1.1.5 | PSHA_RS01850 or PSHA_RS00260 | -
rxn08806: Lysophospholipase L1 (2-acylglycerophosphoethanolamine, n-C16:0) (periplasm) | H2O + 1-Acyl-sn-glycero-3-phosphoethanolamine hexadecanoyl ⇌ H+ + Palmitate + Glycerophosphoethanolamine | cytosol | 3.1.1.5 | PSHA_RS01850 or PSHA_RS00260 | -
rxn09140: Phospholipase A1 (phosphatidylglycerol, n-C16:0) (periplasm) | H2O + Phosphatidylglycerol dihexadecanoyl ⇌ H+ + Palmitate + 2-Acyl-sn-glycero-3-phosphoglycerol hexadecanoyl | cytosol | 3.1.1.32 | PSHA_RS00885 | -
rxn08813: Lysophospholipase L1 (2-acylglycerophosphoglycerol, n-C16:0) (periplasm) | H2O + 1-Acyl-sn-glycero-3-phosphoglycerol hexadecanoyl ⇌ H+ + Palmitate + Glycerophosphoglycerol | cytosol | 3.1.1.5 | PSHA_RS01850 or PSHA_RS00260 | -
rxn09161: Phospholipase A2 (phosphatidylglycerol, n-C16:0) (periplasm) | H2O + Phosphatidylglycerol dihexadecanoyl ⇌ H+ + Palmitate + 1-Acyl-sn-glycero-3-phosphoglycerol hexadecanoyl | cytosol | 3.1.1.4 | PSHA_RS00885 | -
rxn09147: Phospholipase A2 (phosphatidate, n-C16:0) (periplasm) | H2O + 1,2-dihexadecanoyl-sn-glycerol 3-phosphate ⇌ H+ + Palmitate + 1-hexadecanoyl-sn-glycerol 3-phosphate | cytosol | 3.1.1.4 | PSHA_RS00885 | -
rxn09154: Phospholipase A2 (phosphatidylethanolamine, n-C16:0) (periplasm) | H2O + phosphatidylethanolamine dihexadecanoyl ⇌ H+ + Palmitate + 1-Acyl-sn-glycero-3-phosphoethanolamine hexadecanoyl | cytosol | 3.1.1.4 | PSHA_RS00885 | -
rxn08820: Lysophospholipase L2 (2-acylglycerophosphotidate, n-C16:0) | H2O + 2-hexadecanoyl-sn-glycerol 3-phosphate ⇌ H+ + Glycerol-3-phosphate + Palmitate | cytosol | 3.1.1.5 | PSHA_RS01850 or PSHA_RS00260 | -
rxn10206: anteisoheptadecanoyl-glycerol-3-phosphate O-acyltransferase | Glycerol-3-phosphate + fa12coa → CoA + 1-anteisoheptadecanoyl-sn-glycerol 3-phosphate | cytosol | 2.3.1.15 | (PSHA_RS08875 and PSHA_RS11360) or PSHA_RS00725 | -
rxn10215: anteisoheptadecanoyl-1-acylglycerol-3-phosphate O-acyltransferase | fa12coa + 1-anteisoheptadecanoyl-sn-glycerol 3-phosphate → CoA + 1,2-dianteisoheptadecanoyl-sn-glycerol 3-phosphate | cytosol | 2.3.1.51 | PSHA_RS12720 | -
rxn10221: anteisoheptadecanoyl-phosphatidate cytidylyltransferase | CTP + 1,2-dianteisoheptadecanoyl-sn-glycerol 3-phosphate ⇌ PPi + CDP-1,2-dianteisoheptadecanoylglycerol | cytosol | 2.7.7.41 | PSHA_RS10035 | -
rxn10227: anteisoheptadecanoyl-CDPdiacylglycerol-serine O-phosphatidyltransferase | L-Serine + CDP-1,2-dianteisoheptadecanoylglycerol → CMP + H+ + Dianteisoheptadecanoylphosphatidylserine | cytosol | 2.7.8.8 | PSHA_RS08430 | -
rxn10233: anteisoheptadecanoyl-phosphatidylserine decarboxylase | 2 H+ + Dianteisoheptadecanoylphosphatidylserine ⇌ CO2 + Dianteisoheptadecanoylphosphatidylethanolamine | cytosol | 4.1.1.65 | PSHA_RS02355 | -
rxn10260: anteisoheptadecanoyl-CDPdiacylglycerol:sn-glycerol-3-phosphate 3-phosphatidyltransferase | Glycerol-3-phosphate + CDP-1,2-dianteisoheptadecanoylglycerol ⇌ CMP + Dianteisoheptadecanoylphosphatidylglycerophosphate | cytosol | 2.7.8.5 | PSHA_RS15945 and PSHA_RS09455 | -
rxn10266: anteisoheptadecanoyl-Phosphatidylglycerophosphate phosphohydrolase | H2O + Dianteisoheptadecanoylphosphatidylglycerophosphate → Phosphate + H+ + Dianteisoheptadecanoylphosphatidylglycerol | cytosol | 3.1.3.27 | PSHA_RS11665 | -
rxn10254: anteisoheptadecanoyl-Diacylglycerol kinase | ATP + 1,2-Dianteisoheptadecanoyl-sn-glycerol ⇌ ADP + 1,2-dianteisoheptadecanoyl-sn-glycerol 3-phosphate | cytosol | 2.7.1.107 | PSHA_RS13630 or PSHA_RS13685 | -
rxn08796: Lysophospholipase L1 (2-acylglycerophosphotidate, n-C12:0) (periplasm) | H2O + 1-dodecanoyl-sn-glycerol 3-phosphate ⇌ H+ + Glycerol-3-phosphate + ddca | cytosol | 3.1.1.5 | PSHA_RS01850 or PSHA_RS00260 | -
rxn08549: glycerol-3-phosphate acyltransferase (C16:0) | Glycerol-3-phosphate + Palmitoyl-ACP → ACP + 1-hexadecanoyl-sn-glycerol 3-phosphate | cytosol | 2.3.1.15 | (PSHA_RS08875 and PSHA_RS11360) or PSHA_RS00725 | -
rxn05452: 14-methyl-hexa-decanoyl-ACP:[acyl-carrier-protein] transferase | CoA + 14-methyl-hexa-decanoyl-ACP ⇌ fa12coa + ACP | cytosol | 2.3.1.0 | PSHA_RS08870 | -
rxn05454: 15-methyl-hexa-decanoyl-ACP:[acyl-carrier-protein] transferase | CoA + 15-methyl-hexa-decanoyl-ACP ⇌ fa11coa + ACP | cytosol | 2.3.1.0 | PSHA_RS08870 | -
rxn10205: isoheptadecanoyl-glycerol-3-phosphate O-acyltransferase | Glycerol-3-phosphate + fa11coa → CoA + 1-isoheptadecanoyl-sn-glycerol 3-phosphate | cytosol | 2.3.1.15 | (PSHA_RS08875 and PSHA_RS11360) or PSHA_RS00725 | -
rxn05459: stearyl-ACP:[acyl-carrier-protein] transferase | CoA + Octodecanoyl-ACP ⇌ strcoa + ACP | cytosol | 2.3.1.3 | PSHA_RS08870 | -
rxn10213: stearoyl-1-acylglycerol-3-phosphate O-acyltransferase | strcoa + 1-octadecanoyl-sn-glycerol 3-phosphate → CoA + 1,2-dioctadecanoyl-sn-glycerol 3-phosphate | cytosol | 2.3.1.51 | PSHA_RS12720 | -
rxn08311: CDP-diacylglycerol synthetase (n-C18:0) | CTP + 1,2-dioctadecanoyl-sn-glycerol 3-phosphate ⇌ PPi + CDP-1,2-dioctadecanoylglycerol | cytosol | 2.7.7.41 | PSHA_RS10035 | -
rxn09210: Phosphatidylserine syntase (n-C18:0) | L-Serine + CDP-1,2-dioctadecanoylglycerol → CMP + H+ + phosphatidylserine dioctadecanoyl | cytosol | 2.7.8.8 | PSHA_RS08430 | -
rxn09202: Phosphatidylserine decarboxylase (n-C18:0) | 2 H+ + phosphatidylserine dioctadecanoyl ⇌ CO2 + phosphatidylethanolamine dioctadecanoyl | cytosol | 4.1.1.65 | PSHA_RS02355 | -
rxn09135: Phospholipase A1 (phosphatidylethanolamine, n-C18:0) (periplasm) | H2O + phosphatidylethanolamine dioctadecanoyl ⇌ H+ + ocdca + 2-Acyl-sn-glycero-3-phosphoethanolamine (n-C18:0) | cytosol | 3.1.1.32 | PSHA_RS00885 | -
rxn08801: Lysophospholipase L1 (2-acylglycerophosphotidate, n-C18:0) (periplasm) | H2O + 1-octadecanoyl-sn-glycerol 3-phosphate ⇌ H+ + Glycerol-3-phosphate + ocdca | cytosol | 3.1.1.5 | PSHA_RS01850 or PSHA_RS00260 | -
rxn09111: Phosphatidylglycerol synthase (n-C16:0) | Glycerol-3-phosphate + CDP-1,2-dihexadecanoylglycerol ⇌ CMP + Phosphatidylglycerophosphate dihexadecanoyl | cytosol | 2.7.8.5 | PSHA_RS15945 and PSHA_RS09455 | -
rxn09104: phosphatidylglycerol phosphate phosphatase (n-C16:0) | H2O + Phosphatidylglycerophosphate dihexadecanoyl → Phosphate + H+ + Phosphatidylglycerol dihexadecanoyl | cytosol | 3.1.3.27 | PSHA_RS11665 | -
rxn08548: glycerol-3-phosphate acyltransferase (C14:1) | Glycerol-3-phosphate + Tetradecenoyl-ACP → ACP + 1-tetradec-7-enoyl-sn-glycerol 3-phosphate | cytosol | 2.3.1.15 | (PSHA_RS08875 and PSHA_RS11360) or PSHA_RS00725 | -
rxn09146: Phospholipase A2 (phosphatidate, n-C14:1) (periplasm) | H2O + 1,2-ditetradec-7-enoyl-sn-glycerol 3-phosphate ⇌ H+ + tetradecenoate + 1-tetradec-7-enoyl-sn-glycerol 3-phosphate | cytosol | 3.1.1.4 | PSHA_RS00885 | -
rxn09125: Phospholipase A1 (phosphatidate, n-C14:1) (periplasm) | H2O + 1,2-ditetradec-7-enoyl-sn-glycerol 3-phosphate ⇌ H+ + tetradecenoate + 2-tetradec-7-enoyl-sn-glycerol 3-phosphate | cytosol | 3.1.1.32 | PSHA_RS00885 | -
rxn09132: Phospholipase A1 (phosphatidylethanolamine, n-C14:1) (periplasm) | H2O + phosphatidylethanolamine ditetradec-7-enoyl ⇌ H+ + tetradecenoate + 2-Acyl-sn-glycero-3-phosphoethanolamine tetradec-7-enoyl | cytosol | 3.1.1.32 | PSHA_RS00885 | -
rxn08847: Lysophospholipase L2 (2-acylglycerophosphoglycerol, n-C14:1) | H2O + 2-Acyl-sn-glycero-3-phosphoglycerol tetradec-7-enoyl ⇌ H+ + Glycerophosphoglycerol + tetradecenoate | cytosol | 3.1.1.5 | PSHA_RS01850 or PSHA_RS00260 | -
rxn08851: Lysophospholipase L2 (2-acylglycerophosphoglycerol, n-C18:1) | H2O + 2-Acyl-sn-glycero-3-phosphoglycerol octadec-11-enoyl ⇌ H+ + Glycerophosphoglycerol + octadecenoate | cytosol | 3.1.1.5 | PSHA_RS01850 or PSHA_RS00260 | -
rxn08814: Lysophospholipase L1 (2-acylglycerophosphoglycerol, n-C16:1) (periplasm) | H2O + 1-Acyl-sn-glycero-3-phosphoglycerol hexadec-9-enoyl ⇌ H+ + Glycerophosphoglycerol + hexadecenoate | cytosol | 3.1.1.5 | PSHA_RS01850 or PSHA_RS00260 | -
rxn08816: Lysophospholipase L1 (2-acylglycerophosphoglycerol, n-C18:1) (periplasm) | H2O + 1-Acyl-sn-glycero-3-phosphoglycerol octadec-11-enoyl ⇌ H+ + Glycerophosphoglycerol + octadecenoate | cytosol | 3.1.1.5 | PSHA_RS01850 or PSHA_RS00260 | -
rxn08845: Lysophospholipase L2 (2-acylglycerophosphoglycerol, n-C12:0) | H2O + 2-Acyl-sn-glycero-3-phosphoglycerol dodecanoyl ⇌ H+ + ddca + Glycerophosphoglycerol | cytosol | 3.1.1.5 | PSHA_RS01850 or PSHA_RS00260 | -
rxn09151: Phospholipase A2 (phosphatidylethanolamine, n-C12:0) (periplasm) | H2O + phosphatidylethanolamine didodecanoyl ⇌ H+ + ddca + 1-Acyl-sn-glycero-3-phosphoethanolamine dodecanoyl | cytosol | 3.1.1.4 | PSHA_RS00885 | -
rxn09123: Phospholipase A1 (phosphatidate, n-C12:0) (periplasm) | H2O + 1,2-didodecanoyl-sn-glycerol 3-phosphate ⇌ H+ + ddca + 2-dodecanoyl-sn-glycerol 3-phosphate | cytosol | 3.1.1.32 | PSHA_RS00885 | -
rxn08817: Lysophospholipase L2 (2-acylglycerophosphotidate, n-C12:0) | H2O + 2-dodecanoyl-sn-glycerol 3-phosphate ⇌ H+ + Glycerol-3-phosphate + ddca | cytosol | 3.1.1.5 | PSHA_RS01850 or PSHA_RS00260 | -
rxn08546: glycerol-3-phosphate acyltransferase (C12:0) | Glycerol-3-phosphate + Dodecanoyl-ACP → ACP + 1-dodecanoyl-sn-glycerol 3-phosphate | cytosol | 2.3.1.15 | (PSHA_RS08875 and PSHA_RS11360) or PSHA_RS00725 | -
rxn08083: 1-tetradecanoyl-sn-glycerol 3-phosphate O-acyltransferase (n-C12:0) | Dodecanoyl-ACP + 1-dodecanoyl-sn-glycerol 3-phosphate → ACP + 1,2-didodecanoyl-sn-glycerol 3-phosphate | cytosol | 2.3.1.51 | PSHA_RS12720 | -
rxn08306: CDP-diacylglycerol synthetase (n-C12:0) | CTP + 1,2-didodecanoyl-sn-glycerol 3-phosphate ⇌ PPi + CDP-1,2-didodecanoylglycerol | cytosol | 2.7.7.41 | PSHA_RS10035 | -
rxn09205: Phosphatidylserine syntase (n-C12:0) | L-Serine + CDP-1,2-didodecanoylglycerol → CMP + H+ + phosphatidylserine didodecanoyl | cytosol | 2.7.8.8 | PSHA_RS08430 | -
rxn09197: Phosphatidylserine decarboxylase (n-C12:0) | 2 H+ + phosphatidylserine didodecanoyl ⇌ CO2 + phosphatidylethanolamine didodecanoyl | cytosol | 4.1.1.65 | PSHA_RS02355 | -
rxn09144: Phospholipase A2 (phosphatidate, n-C12:0) (periplasm) | H2O + 1,2-didodecanoyl-sn-glycerol 3-phosphate ⇌ H+ + ddca + 1-dodecanoyl-sn-glycerol 3-phosphate | cytosol | 3.1.1.4 | PSHA_RS00885 | -
rxn08838: Lysophospholipase L2 (2-acylglycerophosphoethanolamine, n-C12:0) | H2O + 2-Acyl-sn-glycero-3-phosphoethanolamine dodecanoyl ⇌ H+ + Glycerophosphoethanolamine + ddca | cytosol | 3.1.1.5 | PSHA_RS01850 or PSHA_RS00260 | -
rxn08841: Lysophospholipase L2 (2-acylglycerophosphoethanolamine, n-C16:0) | H2O + 2-Acyl-sn-glycero-3-phosphoethanolamine (n-C16:0) ⇌ H+ + Palmitate + Glycerophosphoethanolamine | cytosol | 3.1.1.5 | PSHA_RS01850 or PSHA_RS00260 | -